Carbon fixation in photosynthetic organisms in Bacteroides faecis (metagenomic species pangenome msp_0019)
Subsystem of Gut microbiome atlas model msp_0019, a genome-scale metabolic model of Bacteroides faecis (metagenomic species pangenome msp_0019). It holds 3 reactions.
The model file names no subsystems; reactions are grouped by the subsystem or pathway that their identifiers have in BiGG, VMH, KEGG or MetaCyc, so a group may be only a fragment of its pathway.

1. D-Fructose 6-phosphate:D-glyceraldehyde-3-phosphate glycolaldehyde (rxn00785), EC 2.2.1.1
   D-fructose-6-phosphate + Glyceraldehyde3-phosphate <-> D-Xylulose5-phosphate + D-Erythrose4-phosphate  (cytosol)

2. Sedoheptulose 1,7-bisphosphate D-glyceraldehyde-3-phosphate-lyase (rxn01334), EC 4.1.2.13
   Sedoheptulose 1,7-bisphosphate <-> Glycerone-phosphate + D-Erythrose4-phosphate  (cytosol)

3. ATP:sedoheptulose 7-phosphate (rxn01344), EC 2.7.1.14
   ATP + Volemulose -> ADP + Sedoheptulose7-phosphate  (cytosol)